A KEGG organism pathway
Organism: Acinetobacter sp. ASP199 (Prokaryotes > Bacteria > other Gammaproteobacteria > Acinetobacter)
Projected from a reference pathway through KEGG orthologs, so not all of it need apply to this organism.
Only part of this genome's gene assignments is listed here.

Genes
* dnaK (IHE35_00070): molecular chaperone DnaK [K04043]
* groL (IHE35_04120): chaperonin GroEL [K04077; EC 5.6.1.7]

This pathway is Integrated stress response (ISR) signaling pathway - Acinetobacter sp. ASP199.
KEGG pathway acaq04156
Class: Cellular Processes > Cell growth and death
